AGORA2 Mycobacterium abscessus 5S 0421: genome-scale metabolic model of Mycobacterium abscessus 5S 0421 (version 2.01)
AGORA2 reconstructs the metabolism of human-associated microbes: drafts from KBase/ModelSEED refined with the DEMETER pipeline (Heinken et al. 2023, PMID 36658342).

The model has 1327 reactions, 1171 metabolites and 1065 genes. Metabolites by compartment: cytoplasm 1040, extracellular 131.
Reactions are grouped by the subsystem they have in other AGORA2 strains.

Subsystems (reactions, genes):
- Fatty acid synthesis: 149, 96
- Exchange/demand reaction: 146, 110
- Glycerophospholipid metabolism: 144, 24
- Transport, extracellular: 136, 90
- Cell wall biosynthesis: 56, 21
- Nucleotide interconversion: 52, 38
- Valine, leucine, and isoleucine metabolism: 36, 70
- Vitamin B12 metabolism: 31, 23
- Respiration: 26, 45
- Glycolysis/gluconeogenesis: 24, 40
- Folate metabolism: 24, 19
- Citric acid cycle: 23, 28
- Arginine and proline metabolism: 23, 28
- Ubiquinone and other terpenoid-quinone biosynthesis: 19, 11
- Glycine, serine, alanine, and threonine metabolism: 18, 28
- Peptide metabolism: 18, 6
- Methionine and cysteine metabolism: 17, 20
- NAD metabolism: 17, 18
- Pentose phosphate pathway: 17, 17
- Phenylalanine metabolism: 16, 23
- Terpenoid backbone biosynthesis: 15, 9
- Purine catabolism: 14, 15
- Histidine metabolism: 13, 22
- Purine synthesis: 12, 17
- Thiamine metabolism: 12, 19
- Vitamin B2 metabolism: 12, 9
- Pyruvate metabolism: 11, 25
- CoA synthesis: 11, 11
- Glyoxylate and dicarboxylate metabolism: 11, 17
- Glutamate metabolism: 10, 15
- Aminosugar metabolism: 10, 10
- Heme synthesis: 10, 9
- Lysine metabolism: 9, 10
- Propanoate metabolism: 9, 47
- Tryptophan metabolism: 9, 24
- Fatty acid oxidation: 9, 24
- Alanine and aspartate metabolism: 9, 14
- Sulfur metabolism: 9, 22
- Pyrimidine synthesis: 9, 13
- Butanoate metabolism: 8, 33
- Vitamin B6 metabolism: 8, 13
- Biotin metabolism: 7, 5
- Nitrogen metabolism: 7, 4
- Pyrimidine catabolism: 7, 6
- Tyrosine metabolism: 6, 13
- Urea cycle: 6, 11
- Fructose and mannose metabolism: 6, 7
- Benzoate degradation: 5, 7
- Glutathione metabolism: 5, 9
- Beta-alanine metabolism: 5, 13
- Galactose metabolism: 5, 7
- Unassigned: 5, 3
- Drug metabolism: 4, 3
- Nucleotide salvage pathway: 4, 4
- Starch and sucrose metabolism: 4, 5
- Inositol phosphate metabolism: 4, 2
- Cholesterol metabolism: 3, 2
- Naphthalene degradation: 3, 2
- ROS detoxification: 3, 10
- Polycyclic aromatic hydrocarbon degradation: 2, 2
- Aminobenzoate degradation: 2, 2
- Pentose and glucuronate interconversions: 2, 3
- Oxidative phosphorylation: 2, 8
- Others: 2, 2
- Nucleotide sugar metabolism: 2, 2
- tRNA Charging: 2, 2
- Tetrahydrobiopterin metabolism: 2, 2
- Ascorbate and aldarate metabolism: 2, 1
- Squalene and cholesterol synthesis: 2, 2
- Carbon fixation pathways in prokaryotes: 1, 22
- Miscellaneous: 1, 5
- Selenoamino acid metabolism: 1, 2
- Biosynthesis of siderophore group nonribosomal peptides: 1, 1
- Lipopolysaccharide biosynthesis: 1, 1
- Reactions with no subsystem: 1, 0